1034346.9 (emmamglass/ProbioticsAndWomensHealth): Tryptophan metabolism
Organism: Dielma fastidiosa
9 reactions and 9 genes.
The model file names no subsystems; reactions are grouped by the subsystem or pathway that their identifiers have in BiGG, VMH, KEGG or MetaCyc, so a group may be only a fragment of its pathway.
Gene identifiers with a prefix, such as mpy:Mpsy_1118, appear to be sequence matches in KEGG and can belong to other species.

reaction | equation | compartment | EC | gene rule | PMID
Acetyl-CoA:aralkylamine N-acetyltransferase | Serotonin + Acetyl-CoA → N-Acetylserotonin + CoA + H+ | cytosol | 2.3.1.87 | mpy:Mpsy_1118 | -
Indole Acetamide Hydrolase | Indole-3-acetamide + H2O → Indoleacetate + NH3 | cytosol | 3.5.1.4 | aaw:AVL56_07525 or lagg:B0E33_10030 or vei:Veis_0353 | -
Indole-3-acetaldehyde:NAD+ oxidoreductase | Indoleacetaldehyde + H2O + NAD ⇌ NADH + 2 H+ + Indoleacetate | cytosol | 1.2.1.3 | css:Cst_c21730 | -
2-Aminomuconate Aminohydrolase | o-Aminomuconate + H2O → 4-Oxalocrotonate + NH3 | cytosol | 3.5.99.5 | rhd:R2APBS1_1169 or wma:WM2015_1462 | -
Arylformamidase | N-Formylkynurenine + H2O ⇌ L-Kynurenine + Formate + H+ | cytosol | 3.5.1.9 | pphr:APZ00_22205 | -
Aryl-formylamine amidohydrolase | 5-Hydroxy-N-formylkynurenine + H2O ⇌ 5-Hydroxykynurenine + Formate + H+ | cytosol | 3.5.1.9 | pphr:APZ00_22205 | -
N-Formylanthranilate amidohydrolase | Formylanthranilate + H2O ⇌ Formate + H+ + Anthranilate | cytosol | 3.5.1.9 | pphr:APZ00_22205 | -
5-Hydroxyindoleacetaldehyde:NAD+ oxidoreductase | 5-Hydroxyindoleacetaldehyde + H2O + NAD ⇌ 5-Hydroxyindoleacetate + NADH + 2 H+ | cytosol | 1.2.1.3 | css:Cst_c21730 | -
Hydorogen-peroxide:hydrogen-peroxide oxidoreductase | 2 3-Hydroxyanthranilate + 4 O2 → 2 O2- + Cinnavalininate + 2 H2O2 + 2 H+ | cytosol | 1.11.1.21, 1.11.1.6 | mer:MMINT_12690 | -